output_pathwaytools_HS (PaulineGHG/aucomana): chitin degradation to ethanol
Organism: an organism or community that the file does not name
3 reactions and 4 genes.

1. acetate--CoA ligase (ACETATE--COA-LIGASE-RXN)
   CoA + ATP + acetate → acetyl-CoA + diphosphate + AMP  (cytosol)
   Genes: EcHS_A4314

2. malate synthase G (MALSYN-RXN)
   glyoxylate + acetyl-CoA + H2O → H+ + (S)-malate + CoA  (cytosol)
   Genes: (EcHS_A3148) or (EcHS_A4248)

3. malate dehydrogenase (oxaloacetate-decarboxylating) (1.1.1.39-RXN)
   (S)-malate + NAD+ → pyruvate + CO2 + NADH  (cytosol)
   Genes: EcHS_A1564